Glycerophospholipid metabolism in Fusobacterium nucleatum subsp. vincentii 4_1_13
Subsystem of AGORA 1.03 Fusobacterium nucleatum subsp. vincentii 4_1_13, a genome-scale metabolic model of Fusobacterium nucleatum subsp. vincentii 4_1_13. It holds 121 reactions and 17 genes.

reaction | equation | compartment | EC | gene rule | PMID
14-methyl-hexa-decanoyl-ACP[acyl-carrier-protein] transferase | 14-methyl-hexa-decanoyl-ACP + Coenzyme A <=> acyl carrier protein + fa12coa,Anteiso-C17:0 CoA Anteisoheptadecanoyl-CoA | cytosol | - | 469606.3.peg.1791 | -
2-methylbutanoyl-CoA[acyl-carrier-protein] transferase | 2-methylbutanoyl-CoA(4-) + acyl carrier protein <=> 2-methylbutanoyl-ACP,2-methylbutyryl-ACP + Coenzyme A | cytosol | - | 469606.3.peg.1791 | -
12-methyl-tetra-decanoyl-ACP[acyl-carrier-protein] transferase | 12-methyl-tetra-decanoyl-ACP + Coenzyme A <=> acyl carrier protein + fa4coa,Anteiso-C15:0 CoA Anteisopentadecanoyl-CoA | cytosol | - | 469606.3.peg.1791 | -
2-methylpropionyl-CoA[acyl-carrier-protein] transferase | acyl carrier protein + isobutyryl-CoA(4-) <=> 2-methylpropionyl-ACP,isobutyryl-ACP + Coenzyme A | cytosol | - | 469606.3.peg.1791 | -
14-methyl-pentadecanoyl-ACP[acyl-carrier-protein] transferase | 14-methyl-pentadecanoyl-ACP + Coenzyme A <=> acyl carrier protein + fa6coa,Iso-C16:0 CoA Isohexadecanoyl-CoA | cytosol | - | 469606.3.peg.1791 | -
15-methyl-hexa-decanoyl-ACP[acyl-carrier-protein] transferase | 15-methyl-hexa-decanoyl-ACP + Coenzyme A <=> acyl carrier protein + fa11coa, Iso-C17:0 CoA Isoheptadecanoyl-CoA | cytosol | - | 469606.3.peg.1791 | -
13-methyl-tetra-decanoyl-ACP[acyl-carrier-protein] transferase | 13-methyl-tetra-decanoyl-ACP + Coenzyme A <=> acyl carrier protein + fa3coa,Iso-C15:0 CoA Isopentadecanoyl-CoA | cytosol | - | 469606.3.peg.1791 | -
12-methyl-tridecanoyl-ACP[acyl-carrier-protein] transferase | 12-methyl-tridecanoyl-ACP + Coenzyme A <=> acyl carrier protein + fa1coa,Iso-C14:0 CoA Isotetradecanoyl-CoA | cytosol | - | 469606.3.peg.1791 | -
3-methylbutanoyl-CoA[acyl-carrier-protein] transferase | acyl carrier protein + Isovaleryl-CoA <=> 3-methylbutanoyl-ACP,isovaleryl-ACP + Coenzyme A | cytosol | - | 469606.3.peg.1791 | -
hexadecanoyl-ACP[acyl-carrier-protein] transferase | Coenzyme A + Palmitoyl-ACP (n-C16:0ACP) <=> acyl carrier protein + Palmitoyl-CoA (n-C16:0CoA) | cytosol | - | 469606.3.peg.1791 | -
stearyl-ACP[acyl-carrier-protein] transferase | Coenzyme A + Octadecanoyl-ACP (n-C18:0ACP) <=> acyl carrier protein + Stearoyl-CoA (n-C18:0CoA) | cytosol | - | 469606.3.peg.1791 | -
tetradecanoyl-ACP[acyl-carrier-protein] transferase | Coenzyme A + Myristoyl-ACP (n-C14:0ACP) <=> acyl carrier protein + Tetradecanoyl-CoA (n-C14:0CoA) | cytosol | - | 469606.3.peg.1791 | -
myristoyl-1-acylglycerol-3-phosphate O-acyltransferase | 1-tetradecanoyl-sn-glycerol 3-phosphate + Tetradecanoyl-CoA (n-C14:0CoA) => Coenzyme A + 1,2-ditetradecanoyl-sn-glycerol 3-phosphate | cytosol | - | 469606.3.peg.1510 | -
CDP-diacylglycerol synthetase (n-C14:0) | CTP + proton + 1,2-ditetradecanoyl-sn-glycerol 3-phosphate => CDP-1,2-ditetradecanoylglycerol + Diphosphate | cytosol | 2.7.7.41 | 469606.3.peg.369 or 469606.3.peg.385 | -
Phosphatidylglycerol synthase (n-C14:0) | CDP-1,2-ditetradecanoylglycerol + Glycerol 3-phosphate => CMP + proton + Phosphatidylglycerophosphate (ditetradecanoyl, n-C14:0) | cytosol | - | 469606.3.peg.368 or 469606.3.peg.872 | -
phosphatidylglycerol phosphate phosphatase (n-C14:0) | Water + Phosphatidylglycerophosphate (ditetradecanoyl, n-C14:0) => Phosphatidylglycerol (ditetradecanoyl, n-C14:0) + hydrogenphosphate | cytosol | - | 469606.3.peg.1672 | -
myristoyl-cardiolipin synthase | 2 Phosphatidylglycerol (ditetradecanoyl, n-C14:0) <=> cardiolipin (tetratetradecanoyl, n-C14:0) + Glycerol | cytosol | - | 469606.3.peg.1334 | -
palmitoyl-cardiolipin synthase | 2 Phosphatidylglycerol (dihexadecanoyl, n-C16:0) <=> cardiolipin (tetrahexadecanoyl, n-C16:0) + Glycerol | cytosol | - | 469606.3.peg.1334 | -
stearoyl-cardiolipin synthase | 2 Phosphatidylglycerol (dioctadecanoyl, n-C18:0) <=> cardiolipin (tetraoctadecanoyl, n-C18:0) + Glycerol | cytosol | - | 469606.3.peg.1334 | -
anteisopentadecanoyl-cardiolipin synthase | 2 Phosphatidylglycerol (12-methyl-tetradecanoyl, anteiso-C15) <=> cardiolipin (12-methyl-tetradecanoyl, anteiso-C15) + Glycerol | cytosol | - | 469606.3.peg.1334 | -
anteisoheptadecanoyl-cardiolipin synthase | 2 Phosphatidylglycerol (14-methyl-hexadecanoyl, anteiso-C17) <=> cardiolipin (14-methyl-hexadecanoyl, anteiso-C17) + Glycerol | cytosol | - | 469606.3.peg.1334 | -
isotetradecanoyl-cardiolipin synthase | 2 Phosphatidylglycerol (12-methyltridecanoyl, iso-C14) <=> cardiolipin (12-methyl-tridecanoyl, iso-C14) + Glycerol | cytosol | - | 469606.3.peg.1334 | -
isopentadecanoyl-cardiolipin synthase | 2 Phosphatidylglycerol (13-methyltetradecanoyl, iso-C15) <=> cardiolipin (13-methyl-tetradecanoyl, iso-C15) + Glycerol | cytosol | - | 469606.3.peg.1334 | -
isohexadecanoyl-cardiolipin synthase | 2 Phosphatidylglycerol (14-methylpentadecanoyl, iso-C16) <=> cardiolipin (14-methyl-pentadecanoyl, iso-C16) + Glycerol | cytosol | - | 469606.3.peg.1334 | -
isoheptadecanoyl-cardiolipin synthase | 2 Phosphatidylglycerol (15-methyl-hexadecanoyl, iso-C17) <=> cardiolipin (15-methyl-hexadecanoyl, iso-C17) + Glycerol | cytosol | - | 469606.3.peg.1334 | -
Glycerol Kinase | ATP + Glycerol => ADP + Glycerol 3-phosphate + proton | cytosol | 2.7.1.30 | 469606.3.peg.1829 | -
glycerol-3-phosphate acyltransferase (C12:0) | Dodecanoyl-ACP (n-C12:0ACP) + Glycerol 3-phosphate => 1-acyl-sn-glycerol 3-phosphate(2-) + acyl carrier protein | cytosol | 2.3.1.15 | 469606.3.peg.134 and 469606.3.peg.1793 | -
1-tetradecanoyl-sn-glycerol 3-phosphate O-acyltransferase (n-C12:0) | 1-acyl-sn-glycerol 3-phosphate(2-) + Dodecanoyl-ACP (n-C12:0ACP) => acyl carrier protein + 1,2-didodecanoyl-sn-glycerol 3-phosphate | cytosol | 2.3.1.51 | 469606.3.peg.1510 | -
CDP-diacylglycerol synthetase (n-C12:0) | CTP + proton + 1,2-didodecanoyl-sn-glycerol 3-phosphate => CDP-1,2-didodecanoylglycerol + Diphosphate | cytosol | 2.7.7.41 | 469606.3.peg.369 or 469606.3.peg.385 | -
Phosphatidylglycerol synthase (n-C12:0) | CDP-1,2-didodecanoylglycerol + Glycerol 3-phosphate => CMP + proton + Phosphatidylglycerophosphate (didodecanoyl, n-C12:0) | cytosol | 2.7.8.5 | 469606.3.peg.368 or 469606.3.peg.872 | -
phosphatidylglycerol phosphate phosphatase (n-C14:0) | Water + Phosphatidylglycerophosphate (didodecanoyl, n-C12:0) => Phosphatidylglycerol (didodecanoyl, n-C12:0) + hydrogenphosphate | cytosol | 3.1.3.27 | 469606.3.peg.1672 | -
Phosphatidylserine syntase (n-C12:0) | CDP-1,2-didodecanoylglycerol + L-serine => CMP + proton + phosphatidylserine (didodecanoyl, n-C12:0) | cytosol | 2.7.8.8 | 469606.3.peg.1399 | -
Phosphatidylserine decarboxylase (n-C12:0) | proton + phosphatidylserine (didodecanoyl, n-C12:0) => carbon dioxide + phosphatidylethanolamine (didodecanoyl, n-C12:0) | cytosol | 4.1.1.65 | 469606.3.peg.444 | -
glycerol-3-phosphate acyltransferase (C14:0) | Glycerol 3-phosphate + Myristoyl-ACP (n-C14:0ACP) => 1-tetradecanoyl-sn-glycerol 3-phosphate + acyl carrier protein | cytosol | 2.3.1.15 | 469606.3.peg.134 and 469606.3.peg.1793 | -
1-tetradecanoyl-sn-glycerol 3-phosphate O-acyltransferase (n-C14:0) | 1-tetradecanoyl-sn-glycerol 3-phosphate + Myristoyl-ACP (n-C14:0ACP) => acyl carrier protein + 1,2-ditetradecanoyl-sn-glycerol 3-phosphate | cytosol | 2.3.1.51 | 469606.3.peg.1510 | -
glycerol-3-phosphate acyltransferase (C14:1) | Glycerol 3-phosphate + cis-tetradec-7-enoyl-[acyl-carrier protein] (n-C14:1) => 1-tetradec-7-enoyl-sn-glycerol 3-phosphate + acyl carrier protein | cytosol | 2.3.1.15 | 469606.3.peg.134 and 469606.3.peg.1793 | -
1-tetradec-7-enoyl-sn-glycerol 3-phosphate O-acyltransferase (n-C14:1) | 1-tetradec-7-enoyl-sn-glycerol 3-phosphate + cis-tetradec-7-enoyl-[acyl-carrier protein] (n-C14:1) => acyl carrier protein + 1,2-ditetradec-7-enoyl-sn-glycerol 3-phosphate | cytosol | 2.3.1.51 | 469606.3.peg.1510 | -
CDP-diacylglycerol synthetase (n-C14:1) | CTP + proton + 1,2-ditetradec-7-enoyl-sn-glycerol 3-phosphate => CDP-1,2-ditetradec-7-enoylglycerol + Diphosphate | cytosol | 2.7.7.41 | 469606.3.peg.369 or 469606.3.peg.385 | -
Phosphatidylglycerol synthase (n-C14:1) | CDP-1,2-ditetradec-7-enoylglycerol + Glycerol 3-phosphate => CMP + proton + Phosphatidylglycerophosphate (ditetradec-7-enoyl, n-C14:1) | cytosol | - | 469606.3.peg.368 or 469606.3.peg.872 | -
phosphatidylglycerol phosphate phosphatase (n-C14:1) | Water + Phosphatidylglycerophosphate (ditetradec-7-enoyl, n-C14:1) => Phosphatidylglycerol (ditetradec-7-enoyl, n-C14:1) + hydrogenphosphate | cytosol | - | 469606.3.peg.1672 | -
Phosphatidylserine syntase (n-C14:1) | CDP-1,2-ditetradec-7-enoylglycerol + L-serine => CMP + proton + phosphatidylserine (ditetradec-7-enoyl, n-C14:1) | cytosol | - | 469606.3.peg.1399 | -
Phosphatidylserine decarboxylase (n-C14:1) | proton + phosphatidylserine (ditetradec-7-enoyl, n-C14:1) => carbon dioxide + phosphatidylethanolamine (ditetradec-7-enoyl, n-C14:1) | cytosol | - | 469606.3.peg.444 | -
glycerol-3-phosphate acyltransferase (C16:0) | Glycerol 3-phosphate + Palmitoyl-ACP (n-C16:0ACP) => 1-hexadecanoyl-sn-glycerol 3-phosphate + acyl carrier protein | cytosol | 2.3.1.15 | 469606.3.peg.134 and 469606.3.peg.1793 | -
palmitoyl-1-acylglycerol-3-phosphate O-acyltransferase | 1-hexadecanoyl-sn-glycerol 3-phosphate + Palmitoyl-CoA (n-C16:0CoA) => Coenzyme A + 1,2-dihexadecanoyl-sn-glycerol 3-phosphate | cytosol | - | 469606.3.peg.1510 | -
CDP-diacylglycerol synthetase (n-C16:0) | CTP + proton + 1,2-dihexadecanoyl-sn-glycerol 3-phosphate => CDP-1,2-dihexadecanoylglycerol + Diphosphate | cytosol | 2.7.7.41 | 469606.3.peg.369 or 469606.3.peg.385 | -
Phosphatidylglycerol synthase (n-C16:0) | CDP-1,2-dihexadecanoylglycerol + Glycerol 3-phosphate => CMP + proton + Phosphatidylglycerophosphate (dihexadecanoyl, n-C16:0) | cytosol | 2.7.8.5 | 469606.3.peg.368 or 469606.3.peg.872 | -
phosphatidylglycerol phosphate phosphatase (n-C16:0) | Water + Phosphatidylglycerophosphate (dihexadecanoyl, n-C16:0) => Phosphatidylglycerol (dihexadecanoyl, n-C16:0) + hydrogenphosphate | cytosol | 3.1.3.27 | 469606.3.peg.1672 | -
Phosphatidylserine syntase (n-C16:0) | CDP-1,2-dihexadecanoylglycerol + L-serine => CMP + proton + phosphatidylserine (dihexadecanoyl, n-C16:0) | cytosol | 2.7.8.8 | 469606.3.peg.1399 | -
Phosphatidylserine decarboxylase (n-C16:0) | proton + phosphatidylserine (dihexadecanoyl, n-C16:0) => carbon dioxide + phosphatidylethanolamine (dihexadecanoyl, n-C16:0) | cytosol | 4.1.1.65 | 469606.3.peg.444 | -
1-hexadecanoyl-sn-glycerol 3-phosphate O-acyltransferase (n-C16:0) | 1-hexadecanoyl-sn-glycerol 3-phosphate + Palmitoyl-ACP (n-C16:0ACP) => acyl carrier protein + 1,2-dihexadecanoyl-sn-glycerol 3-phosphate | cytosol | 2.3.1.51 | 469606.3.peg.1510 | -
glycerol-3-phosphate acyltransferase (C16:1) | Glycerol 3-phosphate + cis-hexadec-9-enoyl-[acyl-carrier protein] (n-C16:1) => 1-hexadec-9-enoyl-sn-glycerol 3-phosphate + acyl carrier protein | cytosol | 2.3.1.15 | 469606.3.peg.134 and 469606.3.peg.1793 | -
1-hexadec-7-enoyl-sn-glycerol 3-phosphate O-acyltransferase (n-C16:1) | 1-hexadec-9-enoyl-sn-glycerol 3-phosphate + cis-hexadec-9-enoyl-[acyl-carrier protein] (n-C16:1) => acyl carrier protein + 1,2-dihexadec-9-enoyl-sn-glycerol 3-phosphate | cytosol | 2.3.1.51 | 469606.3.peg.1510 | -
CDP-diacylglycerol synthetase (n-C16:1) | CTP + proton + 1,2-dihexadec-9-enoyl-sn-glycerol 3-phosphate => CDP-1,2-dihexadec-9-enoylglycerol + Diphosphate | cytosol | 2.7.7.41 | 469606.3.peg.369 or 469606.3.peg.385 | -
Phosphatidylglycerol synthase (n-C16:1) | CDP-1,2-dihexadec-9-enoylglycerol + Glycerol 3-phosphate => CMP + proton + Phosphatidylglycerophosphate (dihexadec-9-enoyl, n-C16:1) | cytosol | 2.7.8.5 | 469606.3.peg.368 or 469606.3.peg.872 | -
phosphatidylglycerol phosphate phosphatase (n-C16:1) | Water + Phosphatidylglycerophosphate (dihexadec-9-enoyl, n-C16:1) => Phosphatidylglycerol (dihexadec-9-enoyl, n-C16:1) + hydrogenphosphate | cytosol | 3.1.3.27 | 469606.3.peg.1672 | -
Phosphatidylserine syntase (n-C16:1) | CDP-1,2-dihexadec-9-enoylglycerol + L-serine => CMP + proton + phosphatidylserine (dihexadec-9-enoyl, n-C16:1) | cytosol | 2.7.8.8 | 469606.3.peg.1399 | -
Phosphatidylserine decarboxylase (n-C16:1) | proton + phosphatidylserine (dihexadec-9-enoyl, n-C16:1) => carbon dioxide + phosphatidylethanolamine (dihexadec-9enoyl, n-C16:1) | cytosol | 4.1.1.65 | 469606.3.peg.444 | -
glycerol-3-phosphate acyltransferase (C18:0) | Glycerol 3-phosphate + Octadecanoyl-ACP (n-C18:0ACP) => 1-octadecanoyl-sn-glycerol 3-phosphate + acyl carrier protein | cytosol | 2.3.1.15 | 469606.3.peg.134 and 469606.3.peg.1793 | -
stearoyl-1-acylglycerol-3-phosphate O-acyltransferase | 1-octadecanoyl-sn-glycerol 3-phosphate + Stearoyl-CoA (n-C18:0CoA) => Coenzyme A + 1,2-dioctadecanoyl-sn-glycerol 3-phosphate | cytosol | - | 469606.3.peg.1510 | -
CDP-diacylglycerol synthetase (n-C18:0) | CTP + proton + 1,2-dioctadecanoyl-sn-glycerol 3-phosphate => CDP-1,2-dioctadecanoylglycerol + Diphosphate | cytosol | 2.7.7.41 | 469606.3.peg.369 or 469606.3.peg.385 | -
Phosphatidylglycerol synthase (n-C18:0) | CDP-1,2-dioctadecanoylglycerol + Glycerol 3-phosphate => CMP + proton + Phosphatidylglycerophosphate (dioctadecanoyl, n-C18:0) | cytosol | 2.7.8.5 | 469606.3.peg.368 or 469606.3.peg.872 | -
phosphatidylglycerol phosphate phosphatase (n-C18:0) | Water + Phosphatidylglycerophosphate (dioctadecanoyl, n-C18:0) => Phosphatidylglycerol (dioctadecanoyl, n-C18:0) + hydrogenphosphate | cytosol | 3.1.3.27 | 469606.3.peg.1672 | -
Phosphatidylserine syntase (n-C18:0) | CDP-1,2-dioctadecanoylglycerol + L-serine => CMP + proton + phosphatidylserine (dioctadecanoyl, n-C18:0) | cytosol | 2.7.8.8 | 469606.3.peg.1399 | -
Phosphatidylserine decarboxylase (n-C18:0) | proton + phosphatidylserine (dioctadecanoyl, n-C18:0) => carbon dioxide + phosphatidylethanolamine (dioctadecanoyl, n-C18:0) | cytosol | 4.1.1.65 | 469606.3.peg.444 | -
1-octadecanoyl-sn-glycerol 3-phosphate O-acyltransferase (n-C18:0) | 1-octadecanoyl-sn-glycerol 3-phosphate + Octadecanoyl-ACP (n-C18:0ACP) => acyl carrier protein + 1,2-dioctadecanoyl-sn-glycerol 3-phosphate | cytosol | 2.3.1.51 | 469606.3.peg.1510 | -
glycerol-3-phosphate acyltransferase (C18:1) | Glycerol 3-phosphate + cis-octadec-11-enoyl-[acyl-carrier protein] (n-C18:1) => 1-octadec-11-enoyl-sn-glycerol 3-phosphate + acyl carrier protein | cytosol | 2.3.1.15 | 469606.3.peg.134 and 469606.3.peg.1793 | -
1-octadec-7-enoyl-sn-glycerol 3-phosphate O-acyltransferase (n-C18:1) | 1-octadec-11-enoyl-sn-glycerol 3-phosphate + cis-octadec-11-enoyl-[acyl-carrier protein] (n-C18:1) => acyl carrier protein + 1,2-dioctadec-11-enoyl-sn-glycerol 3-phosphate | cytosol | 2.3.1.51 | 469606.3.peg.1510 | -
CDP-diacylglycerol synthetase (n-C18:1) | CTP + proton + 1,2-dioctadec-11-enoyl-sn-glycerol 3-phosphate => CDP-1,2-dioctadec-11-enoylglycerol + Diphosphate | cytosol | 2.7.7.41 | 469606.3.peg.369 or 469606.3.peg.385 | -
Phosphatidylglycerol synthase (n-C18:1) | CDP-1,2-dioctadec-11-enoylglycerol + Glycerol 3-phosphate => CMP + proton + Phosphatidylglycerophosphate (dioctadec-11-enoyl, n-C18:1) | cytosol | 2.7.8.5 | 469606.3.peg.368 or 469606.3.peg.872 | -
phosphatidylglycerol phosphate phosphatase (n-C18:1) | Water + Phosphatidylglycerophosphate (dioctadec-11-enoyl, n-C18:1) => Phosphatidylglycerol (dioctadec-11-enoyl, n-C18:1) + hydrogenphosphate | cytosol | 3.1.3.27 | 469606.3.peg.1672 | -
Phosphatidylserine syntase (n-C18:1) | CDP-1,2-dioctadec-11-enoylglycerol + L-serine => CMP + proton + phosphatidylserine (dioctadec-11-enoyl, n-C18:1) | cytosol | 2.7.8.8 | 469606.3.peg.1399 | -
Phosphatidylserine decarboxylase (n-C18:1) | proton + phosphatidylserine (dioctadec-11-enoyl, n-C18:1) => carbon dioxide + phosphatidylethanolamine (dioctadec-11-enoyl, n-C18:1) | cytosol | 4.1.1.65 | 469606.3.peg.444 | -
anteisopentadecanoyl-glycerol-3-phosphate O-acyltransferase | fa4coa,Anteiso-C15:0 CoA Anteisopentadecanoyl-CoA + Glycerol 3-phosphate + proton => 1-anteisopentadecanoyl-sn-glycerol 3-phosphate (12-methyl-tetradecanoyl, anteiso-C15) + Coenzyme A | cytosol | - | 469606.3.peg.134 and 469606.3.peg.1793 | -
anteisopentadecanoyl-1-acylglycerol-3-phosphate O-acyltransferase | 1-anteisopentadecanoyl-sn-glycerol 3-phosphate (12-methyl-tetradecanoyl, anteiso-C15) + fa4coa,Anteiso-C15:0 CoA Anteisopentadecanoyl-CoA => Coenzyme A + proton + 1,2-dianteisopentadecanoyl-sn-glycerol 3-phosphate (12-methyl-tetradecanoyl, anteiso-C15) | cytosol | - | 469606.3.peg.1510 | -
anteisopentadecanoyl-phosphatidate cytidylyltransferase | CTP + proton + 1,2-dianteisopentadecanoyl-sn-glycerol 3-phosphate (12-methyl-tetradecanoyl, anteiso-C15) => CDP-1,2-dianteisopentadecanoylglycerol (12-methyl-tetradecanoyl, anteiso-C15) + Diphosphate | cytosol | - | 469606.3.peg.369 or 469606.3.peg.385 | -
anteisopentadecanoyl-CDPdiacylglycerolsn-glycerol-3-phosphate 3-phosphatidyltransferase | CDP-1,2-dianteisopentadecanoylglycerol (12-methyl-tetradecanoyl, anteiso-C15) + Glycerol 3-phosphate => CMP + proton + Phosphatidylglycerophosphate (12-methyl-tetradecanoyl, anteiso-C15) | cytosol | - | 469606.3.peg.368 or 469606.3.peg.872 | -
anteisopentadecanoyl-Phosphatidylglycerophosphate phosphohydrolase | Water + Phosphatidylglycerophosphate (12-methyl-tetradecanoyl, anteiso-C15) => Phosphatidylglycerol (12-methyl-tetradecanoyl, anteiso-C15) + hydrogenphosphate | cytosol | - | 469606.3.peg.1672 | -
anteisopentadecanoyl-CDPdiacylglycerol-serine O-phosphatidyltransferase | CDP-1,2-dianteisopentadecanoylglycerol (12-methyl-tetradecanoyl, anteiso-C15) + L-serine => CMP + proton + Phosphatidylserine (12-methyl-tetradecanoyl, anteiso-C15) | cytosol | - | 469606.3.peg.1399 | -
anteisopentadecanoyl-phosphatidylserine decarboxylase | proton + Phosphatidylserine (12-methyl-tetradecanoyl, anteiso-C15) => carbon dioxide + Phosphatidylethanolamine (12-methyl-tetradecanoyl, anteiso-C15) | cytosol | - | 469606.3.peg.444 | -
anteisoheptadecanoyl-glycerol-3-phosphate O-acyltransferase | fa12coa,Anteiso-C17:0 CoA Anteisoheptadecanoyl-CoA + Glycerol 3-phosphate => 1-anteisoheptadecanoyl-sn-glycerol 3-phosphate (14-methyl-hexadecanoyl, anteiso-C17) + Coenzyme A | cytosol | - | 469606.3.peg.134 and 469606.3.peg.1793 | -
anteisoheptadecanoyl-1-acylglycerol-3-phosphate O-acyltransferase | 1-anteisoheptadecanoyl-sn-glycerol 3-phosphate (14-methyl-hexadecanoyl, anteiso-C17) + fa12coa,Anteiso-C17:0 CoA Anteisoheptadecanoyl-CoA => Coenzyme A + 1,2-dianteisoheptadecanoyl-sn-glycerol 3-phosphate (14-methyl-hexadecanoyl, anteiso-C17) | cytosol | - | 469606.3.peg.1510 | -
anteisoheptadecanoyl-phosphatidate cytidylyltransferase | CTP + proton + 1,2-dianteisoheptadecanoyl-sn-glycerol 3-phosphate (14-methyl-hexadecanoyl, anteiso-C17) => CDP-1,2-dianteisoheptadecanoylglycerol (14-methyl-hexadecanoyl, anteiso-C17) + Diphosphate | cytosol | - | 469606.3.peg.369 or 469606.3.peg.385 | -
anteisoheptadecanoyl-CDPdiacylglycerolsn-glycerol-3-phosphate 3-phosphatidyltransferase | CDP-1,2-dianteisoheptadecanoylglycerol (14-methyl-hexadecanoyl, anteiso-C17) + Glycerol 3-phosphate => CMP + proton + Phosphatidylglycerophosphate (14-methyl-hexadecanoyl, anteiso-C17) | cytosol | - | 469606.3.peg.368 or 469606.3.peg.872 | -
anteisoheptadecanoyl-Phosphatidylglycerophosphate phosphohydrolase | Water + Phosphatidylglycerophosphate (14-methyl-hexadecanoyl, anteiso-C17) => Phosphatidylglycerol (14-methyl-hexadecanoyl, anteiso-C17) + hydrogenphosphate | cytosol | - | 469606.3.peg.1672 | -
anteisoheptadecanoyl-CDPdiacylglycerol-serine O-phosphatidyltransferase | CDP-1,2-dianteisoheptadecanoylglycerol (14-methyl-hexadecanoyl, anteiso-C17) + L-serine => CMP + proton + Phosphatidylserine (14-methyl-hexadecanoyl, anteiso-C17) | cytosol | - | 469606.3.peg.1399 | -
anteisoheptadecanoyl-phosphatidylserine decarboxylase | proton + Phosphatidylserine (14-methyl-hexadecanoyl, anteiso-C17) => carbon dioxide + Phosphatidylethanolamine (14-methyl-hexadecanoyl, anteiso-C17) | cytosol | - | 469606.3.peg.444 | -
isotetradecanoyl-glycerol-3-phosphate O-acyltransferase | Glycerol 3-phosphate + proton + fa1coa,Iso-C14:0 CoA Isotetradecanoyl-CoA => 1-isotetradecanoyl-sn-glycerol 3-phosphate (12-methyl-tridecanoyl, iso-C14) + Coenzyme A | cytosol | - | 469606.3.peg.134 and 469606.3.peg.1793 | -
isotetradecanoyl-1-acylglycerol-3-phosphate O-acyltransferase | 1-isotetradecanoyl-sn-glycerol 3-phosphate (12-methyl-tridecanoyl, iso-C14) + fa1coa,Iso-C14:0 CoA Isotetradecanoyl-CoA => Coenzyme A + proton + 1,2-diisotetradecanoyl-sn-glycerol 3-phosphate (12-methyl-tridecanoyl, iso-C14) | cytosol | - | 469606.3.peg.1510 | -
isotetradecanoyl-phosphatidate cytidylyltransferase | CTP + proton + 1,2-diisotetradecanoyl-sn-glycerol 3-phosphate (12-methyl-tridecanoyl, iso-C14) => CDP-1,2-diisotetradecanoylglycerol (12-methyl-tridecanoyl, iso-C14) + Diphosphate | cytosol | - | 469606.3.peg.369 or 469606.3.peg.385 | -
isotetradecanoyl-CDPdiacylglycerolsn-glycerol-3-phosphate 3-phosphatidyltransferase | CDP-1,2-diisotetradecanoylglycerol (12-methyl-tridecanoyl, iso-C14) + Glycerol 3-phosphate => CMP + proton + Phosphatidylglycerophosphate (12-methyltridecanoyl, iso-C14) | cytosol | - | 469606.3.peg.368 or 469606.3.peg.872 | -
isotetradecanoyl-Phosphatidylglycerophosphate phosphohydrolase | Water + Phosphatidylglycerophosphate (12-methyltridecanoyl, iso-C14) => Phosphatidylglycerol (12-methyltridecanoyl, iso-C14) + hydrogenphosphate | cytosol | - | 469606.3.peg.1672 | -
isotetradecanoyl-CDPdiacylglycerol-serine O-phosphatidyltransferase | CDP-1,2-diisotetradecanoylglycerol (12-methyl-tridecanoyl, iso-C14) + L-serine => CMP + proton + Phosphatidylserine (12-methyl-tridecanoyl, iso-C14) | cytosol | - | 469606.3.peg.1399 | -
isotetradecanoyl-phosphatidylserine decarboxylase | proton + Phosphatidylserine (12-methyl-tridecanoyl, iso-C14) => carbon dioxide + Phosphatidylethanolamine (12-methyl-tridecanoyl, iso-C14) | cytosol | - | 469606.3.peg.444 | -
isopentadecanoyl-glycerol-3-phosphate O-acyltransferase | Glycerol 3-phosphate + proton + fa3coa,Iso-C15:0 CoA Isopentadecanoyl-CoA => 1-isopentadecanoyl-sn-glycerol 3-phosphate (13-methyl-tetradecanoyl, iso-C15) + Coenzyme A | cytosol | - | 469606.3.peg.134 and 469606.3.peg.1793 | -
isopentadecanoyl-1-acylglycerol-3-phosphate O-acyltransferase | 1-isopentadecanoyl-sn-glycerol 3-phosphate (13-methyl-tetradecanoyl, iso-C15) + fa3coa,Iso-C15:0 CoA Isopentadecanoyl-CoA => Coenzyme A + proton + 1,2-diisopentadecanoyl-sn-glycerol 3-phosphate (13-methyl-tetradecanoyl, iso-C15) | cytosol | - | 469606.3.peg.1510 | -
isopentadecanoyl-phosphatidate cytidylyltransferase | CTP + proton + 1,2-diisopentadecanoyl-sn-glycerol 3-phosphate (13-methyl-tetradecanoyl, iso-C15) => CDP-1,2-diisopentadecanoylglycerol (13-methyl-tetradecanoyl, iso-C15) + Diphosphate | cytosol | - | 469606.3.peg.369 or 469606.3.peg.385 | -
isopentadecanoyl-CDPdiacylglycerolsn-glycerol-3-phosphate 3-phosphatidyltransferase | CDP-1,2-diisopentadecanoylglycerol (13-methyl-tetradecanoyl, iso-C15) + Glycerol 3-phosphate => CMP + proton + Phosphatidylglycerophosphate (13-methyltetradecanoyl, iso-C15) | cytosol | - | 469606.3.peg.368 or 469606.3.peg.872 | -
isopentadecanoyl-Phosphatidylglycerophosphate phosphohydrolase | Water + Phosphatidylglycerophosphate (13-methyltetradecanoyl, iso-C15) => Phosphatidylglycerol (13-methyltetradecanoyl, iso-C15) + hydrogenphosphate | cytosol | - | 469606.3.peg.1672 | -
isopentadecanoyl-CDPdiacylglycerol-serine O-phosphatidyltransferase | CDP-1,2-diisopentadecanoylglycerol (13-methyl-tetradecanoyl, iso-C15) + L-serine => CMP + proton + Phosphatidylserine (13-methyl-tetradecanoyl, iso-C15) | cytosol | - | 469606.3.peg.1399 | -
isopentadecanoyl-phosphatidylserine decarboxylase | proton + Phosphatidylserine (13-methyl-tetradecanoyl, iso-C15) => carbon dioxide + Phosphatidylethanolamine (13-methyl-tetradecanoyl, iso-C15) | cytosol | - | 469606.3.peg.444 | -
isohexadecanoyl-glycerol-3-phosphate O-acyltransferase | Glycerol 3-phosphate + proton + fa6coa,Iso-C16:0 CoA Isohexadecanoyl-CoA => 1-isohexadecanoyl-sn-glycerol 3-phosphate (14-methyl-pentadecanoyl, iso-C16) + Coenzyme A | cytosol | - | 469606.3.peg.134 and 469606.3.peg.1793 | -
isohexadecanoyl-1-acylglycerol-3-phosphate O-acyltransferase | 1-isohexadecanoyl-sn-glycerol 3-phosphate (14-methyl-pentadecanoyl, iso-C16) + fa6coa,Iso-C16:0 CoA Isohexadecanoyl-CoA => Coenzyme A + proton + 1,2-diisohexadecanoyl-sn-glycerol 3-phosphate (14-methyl-pentadecanoyl, iso-C16) | cytosol | - | 469606.3.peg.1510 | -
isohexadecanoyl-phosphatidate cytidylyltransferase | CTP + proton + 1,2-diisohexadecanoyl-sn-glycerol 3-phosphate (14-methyl-pentadecanoyl, iso-C16) => CDP-1,2-diisohexadecanoylglycerol (14-methyl-pentadecanoyl, iso-C16) + Diphosphate | cytosol | - | 469606.3.peg.369 or 469606.3.peg.385 | -
isohexadecanoyl-CDPdiacylglycerolsn-glycerol-3-phosphate 3-phosphatidyltransferase | CDP-1,2-diisohexadecanoylglycerol (14-methyl-pentadecanoyl, iso-C16) + Glycerol 3-phosphate => CMP + proton + Phosphatidylglycerophosphate (14-methylpentadecanoyl, iso-C16) | cytosol | - | 469606.3.peg.368 or 469606.3.peg.872 | -
isohexadecanoyl-Phosphatidylglycerophosphate phosphohydrolase | Water + Phosphatidylglycerophosphate (14-methylpentadecanoyl, iso-C16) => Phosphatidylglycerol (14-methylpentadecanoyl, iso-C16) + hydrogenphosphate | cytosol | - | 469606.3.peg.1672 | -
isohexadecanoyl-CDPdiacylglycerol-serine O-phosphatidyltransferase | CDP-1,2-diisohexadecanoylglycerol (14-methyl-pentadecanoyl, iso-C16) + L-serine => CMP + proton + Phosphatidylserine (14-methyl-pentadecanoyl, iso-C16) | cytosol | - | 469606.3.peg.1399 | -
isohexadecanoyl-phosphatidylserine decarboxylase | proton + Phosphatidylserine (14-methyl-pentadecanoyl, iso-C16) => carbon dioxide + Phosphatidylethanolamine (14-methyl-pentadecanoyl, iso-C16) | cytosol | - | 469606.3.peg.444 | -
isoheptadecanoyl-glycerol-3-phosphate O-acyltransferase | Glycerol 3-phosphate + fa11coa, Iso-C17:0 CoA Isoheptadecanoyl-CoA => 1-isoheptadecanoyl-sn-glycerol 3-phosphate (15-methyl-hexadecanoyl, iso-C17) + Coenzyme A | cytosol | - | 469606.3.peg.134 and 469606.3.peg.1793 | -
isoheptadecanoyl-1-acylglycerol-3-phosphate O-acyltransferase | 1-isoheptadecanoyl-sn-glycerol 3-phosphate (15-methyl-hexadecanoyl, iso-C17) + fa11coa, Iso-C17:0 CoA Isoheptadecanoyl-CoA => Coenzyme A + 1,2-diisoheptadecanoyl-sn-glycerol 3-phosphate (15-methyl-hexadecanoyl, iso-C17) | cytosol | - | 469606.3.peg.1510 | -
isoheptadecanoyl-phosphatidate cytidylyltransferase | CTP + proton + 1,2-diisoheptadecanoyl-sn-glycerol 3-phosphate (15-methyl-hexadecanoyl, iso-C17) => CDP-1,2-diisoheptadecanoylglycerol (15-methyl-hexadecanoyl, iso-C17) + Diphosphate | cytosol | - | 469606.3.peg.369 or 469606.3.peg.385 | -
isoheptadecanoyl-CDPdiacylglycerolsn-glycerol-3-phosphate 3-phosphatidyltransferase | CDP-1,2-diisoheptadecanoylglycerol (15-methyl-hexadecanoyl, iso-C17) + Glycerol 3-phosphate => CMP + proton + Phosphatidylglycerophosphate (15-methyl-hexadecanoyl, iso-C17) | cytosol | - | 469606.3.peg.368 or 469606.3.peg.872 | -
isoheptadecanoyl-Phosphatidylglycerophosphate phosphohydrolase | Water + Phosphatidylglycerophosphate (15-methyl-hexadecanoyl, iso-C17) => Phosphatidylglycerol (15-methyl-hexadecanoyl, iso-C17) + hydrogenphosphate | cytosol | - | 469606.3.peg.1672 | -
isoheptadecanoyl-CDPdiacylglycerol-serine O-phosphatidyltransferase | CDP-1,2-diisoheptadecanoylglycerol (15-methyl-hexadecanoyl, iso-C17) + L-serine => CMP + proton + Phosphatidylserine (15-methyl-hexadecanoyl, iso-C17) | cytosol | - | 469606.3.peg.1399 | -
isoheptadecanoyl-phosphatidylserine decarboxylase | proton + Phosphatidylserine (15-methyl-hexadecanoyl, iso-C17) => carbon dioxide + Phosphatidylethanolamine (15-methyl-hexadecanoyl, iso-C17) | cytosol | - | 469606.3.peg.444 | -
Glycerol-3-Phosphate Dehydrogenase (NAD) | Glycerol 3-phosphate + Nicotinamide adenine dinucleotide <=> Dihydroxyacetone phosphate + proton + Nicotinamide adenine dinucleotide - reduced | cytosol | 1.1.1.8, 1.1.1.94 | 469606.3.peg.1319 | -
glycerol-3-phosphate dehydrogenase (NADP) | Glycerol 3-phosphate + Nicotinamide adenine dinucleotide phosphate <=> Dihydroxyacetone phosphate + proton + Nicotinamide adenine dinucleotide phosphate - reduced | cytosol | 1.1.1.94 | 469606.3.peg.1319 | -
Phosphatidylserine syntase (n-C14:0) | CDP-1,2-ditetradecanoylglycerol + L-serine => CMP + proton + phosphatidylserine (ditetradecanoyl, n-C14:0) | cytosol | - | 469606.3.peg.1399 | -
Phosphatidylserine decarboxylase (n-C14:0) | proton + phosphatidylserine (ditetradecanoyl, n-C14:0) => carbon dioxide + phosphatidylethanolamine (ditetradecanoyl, n-C14:0) | cytosol | - | 469606.3.peg.444 | -
Glycerophosphodiester Phosphodiesterase (Glycerophosphocholine) | sn-Glycero-3-phosphocholine + Water => Choline + Glycerol 3-phosphate + proton | cytosol | 3.1.4.2, 3.1.4.46 | 469606.3.peg.1159 or 469606.3.peg.1652 or 469606.3.peg.1888 | -
Glycerophosphodiester phosphodiesterase (Glycerophosphoethanolamine) | sn-Glycero-3-phosphoethanolamine + Water => Ethanolamine + Glycerol 3-phosphate + proton | cytosol | 3.1.4.2, 3.1.4.46 | 469606.3.peg.1159 or 469606.3.peg.1652 or 469606.3.peg.1888 | -
Glycerophosphodiester phosphodiesterase (Glycerophosphoglycerol) | Glycerophosphoglycerol + Water => Glycerol 3-phosphate + Glycerol + proton | cytosol | 3.1.4.46 | 469606.3.peg.1159 or 469606.3.peg.1652 or 469606.3.peg.1888 | -

Genes: 469606.3.peg.1791, 469606.3.peg.1510, 469606.3.peg.1334, 469606.3.peg.369, 469606.3.peg.385, 469606.3.peg.134, 469606.3.peg.1793, 469606.3.peg.1319, 469606.3.peg.1829, 469606.3.peg.1159, 469606.3.peg.1652, 469606.3.peg.1888, 469606.3.peg.1672, 469606.3.peg.368, 469606.3.peg.872, 469606.3.peg.444, 469606.3.peg.1399